Biosynthesis of nucleotide sugars - Methylogaea oryzae
KEGG pathway moz01250
Organism: Methylogaea oryzae (Prokaryotes > Bacteria > other Gammaproteobacteria > Methylogaea)
Genes are placed on KEGG's reference pathway by orthology. The organism may not use every step.
Only part of this genome's gene assignments is listed here.
Class: Pathway map

UDP-MurNAc biosynthesis, Fru-6P => UDP-MurNAc (module M00995, complete in this genome):
1. D-Fructose 6-phosphate => D-Glucosamine 6-phosphate. L-Glutamine + D-Fructose 6-phosphate <=> L-Glutamate + D-Glucosamine 6-phosphate (R00768, EC 2.6.1.16). Catalysed by glutamine---fructose-6-phosphate transaminase (isomerizing): glmS (MoryE10_34740).
2. D-Glucosamine 6-phosphate => alpha-D-Glucosamine 1-phosphate. alpha-D-Glucosamine 1-phosphate <=> D-Glucosamine 6-phosphate (R02060, EC 5.4.2.10). Catalysed by phosphoglucosamine mutase: glmM (MoryE10_21160).
3. alpha-D-Glucosamine 1-phosphate => N-Acetyl-alpha-D-glucosamine 1-phosphate. Acetyl-CoA + alpha-D-Glucosamine 1-phosphate <=> CoA + N-Acetyl-alpha-D-glucosamine 1-phosphate (R05332, EC 2.3.1.157). Catalysed by bifunctional UDP-N-acetylglucosamine pyrophosphorylase / glucosamine-1-phosphate N-acetyltransferase: glmU (MoryE10_34750).
4. N-Acetyl-alpha-D-glucosamine 1-phosphate => UDP-N-acetyl-alpha-D-glucosamine. UTP + N-Acetyl-alpha-D-glucosamine 1-phosphate <=> Diphosphate + UDP-N-acetyl-alpha-D-glucosamine (R00416, EC 2.7.7.23). Catalysed by bifunctional UDP-N-acetylglucosamine pyrophosphorylase / glucosamine-1-phosphate N-acetyltransferase: glmU.
5. UDP-N-acetyl-alpha-D-glucosamine => UDP-N-acetyl-3-(1-carboxyvinyl)-D-glucosamine. Phosphoenolpyruvate + UDP-N-acetyl-alpha-D-glucosamine <=> UDP-N-acetyl-3-(1-carboxyvinyl)-D-glucosamine + Orthophosphate (R00660, EC 2.5.1.7). Catalysed by UDP-N-acetylglucosamine 1-carboxyvinyltransferase: murA (MoryE10_17940).
6. UDP-N-acetyl-3-(1-carboxyvinyl)-D-glucosamine => UDP-N-acetylmuramate. UDP-N-acetylmuramate + NAD+ <=> UDP-N-acetyl-3-(1-carboxyvinyl)-D-glucosamine + NADH + H+ (R03191, EC 1.3.1.98). Catalysed by UDP-N-acetylmuramate dehydrogenase: murB (MoryE10_28450). Alternatively: UDP-N-acetylmuramate + NADP+ <=> UDP-N-acetyl-3-(1-carboxyvinyl)-D-glucosamine + NADPH + H+ (R03192, EC 1.3.1.98). Catalysed by UDP-N-acetylmuramate dehydrogenase: murB.

ADP-LDmanHep biosynthesis, sedoheptulose-7P => ADP-LDmanHep (module M00064, complete in this genome):
1. Sedoheptulose 7-phosphate <=> D-glycero-beta-D-manno-Heptose 7-phosphate (R05645, EC 5.3.1.28). Catalysed by D-sedoheptulose 7-phosphate isomerase: gmhA (MoryE10_01280).
2. D-glycero-beta-D-manno-Heptose 7-phosphate => D-glycero-beta-D-manno-Heptose 1,7-bisphosphate. ATP + D-glycero-beta-D-manno-Heptose 7-phosphate <=> ADP + D-glycero-beta-D-manno-Heptose 1,7-bisphosphate (R05646, EC 2.7.1.167). Catalysed by D-beta-D-heptose 7-phosphate kinase / D-beta-D-heptose 1-phosphate adenosyltransferase: hldE (MoryE10_25790).
3. D-glycero-beta-D-manno-Heptose 1,7-bisphosphate => D-glycero-beta-D-manno-Heptose 1-phosphate. Reaction R05647.
4. D-glycero-beta-D-manno-Heptose 1-phosphate => ADP-D-glycero-beta-D-manno-heptose. ATP + D-glycero-beta-D-manno-Heptose 1-phosphate <=> Diphosphate + ADP-D-glycero-beta-D-manno-heptose (R05644, EC 2.7.7.70). Catalysed by D-beta-D-heptose 7-phosphate kinase / D-beta-D-heptose 1-phosphate adenosyltransferase: hldE.
5. ADP-D-glycero-beta-D-manno-heptose <=> ADP-L-glycero-beta-D-manno-heptose (R05176, EC 5.1.3.20). Catalysed by ADP-L-glycero-D-manno-heptose 6-epimerase: hldD (MoryE10_08490).

dTDP-L-Rha biosynthesis, Glc-1P => dTDP-L-Rha (module M00793, complete in this genome):
1. D-Glucose 1-phosphate => dTDP-glucose. dTTP + D-Glucose 1-phosphate <=> Diphosphate + dTDP-glucose (R02328, EC 2.7.7.24). Catalysed by glucose-1-phosphate thymidylyltransferase: rmlA (MoryE10_05130).
2. dTDP-glucose => dTDP-4-oxo-6-deoxy-D-glucose. dTDP-glucose <=> dTDP-4-oxo-6-deoxy-D-glucose + H2O (R06513, EC 4.2.1.46). Catalysed by dTDP-glucose 4,6-dehydratase: rfbB (MoryE10_05120).
3. dTDP-4-oxo-6-deoxy-D-glucose <=> dTDP-4-dehydro-beta-L-rhamnose (R06514, EC 5.1.3.13). Catalysed by dTDP-4-dehydrorhamnose 3,5-epimerase: rfbC-1 (MoryE10_05140).
4. dTDP-4-dehydro-beta-L-rhamnose => dTDP-L-rhamnose. dTDP-L-rhamnose + NADP+ <=> dTDP-4-dehydro-beta-L-rhamnose + NADPH + H+ (R02777, EC 1.1.1.133). Catalysed by dTDP-4-dehydrorhamnose reductase: MoryE10_05150, MoryE10_21770.

UDP-MurNAc biosynthesis, anhMurNAc => UDP-MurNAc (module M00996, complete in this genome):
1. 1,6-Anhydro-N-acetyl-beta-muramate => N-Acetylmuramic acid 6-phosphate. ATP + 1,6-Anhydro-N-acetyl-beta-muramate + H2O <=> ADP + N-Acetylmuramic acid 6-phosphate (R12755, EC 2.7.1.170). Catalysed by anhydro-N-acetylmuramic acid kinase: anmK (MoryE10_02690).
2. N-Acetylmuramic acid 6-phosphate => N-Acetylmuramate. N-Acetylmuramic acid 6-phosphate + H2O <=> N-Acetylmuramate + Orthophosphate (R11785, EC 3.1.3.105). Catalysed by N-acetyl-D-muramate 6-phosphate phosphatase: gph (MoryE10_08220).
3. N-Acetylmuramate => N-Acetylmuramic acid alpha-1-phosphate. N-Acetylmuramate + ATP <=> N-Acetylmuramic acid alpha-1-phosphate + ADP (R11024, EC 2.7.1.221). Catalysed by N-acetylmuramate 1-kinase: MoryE10_25050.
4. N-Acetylmuramic acid alpha-1-phosphate => UDP-N-acetylmuramate. N-Acetylmuramic acid alpha-1-phosphate + UTP <=> UDP-N-acetylmuramate + Diphosphate (R11025, EC 2.7.7.99). Catalysed by N-acetyl-alpha-D-muramate 1-phosphate uridylyltransferase: MoryE10_25060.

CMP-KDO biosynthesis, ribulose-5P => CMP-KDO (module M00063, complete in this genome):
1. D-Ribulose 5-phosphate => D-Arabinose 5-phosphate. D-Arabinose 5-phosphate <=> D-Ribulose 5-phosphate (R01530, EC 5.3.1.13). Catalysed by arabinose-5-phosphate isomerase: kdsD (MoryE10_17990).
2. D-Arabinose 5-phosphate => 3-Deoxy-D-manno-octulosonate 8-phosphate. 3-Deoxy-D-manno-octulosonate 8-phosphate + Orthophosphate <=> Phosphoenolpyruvate + D-Arabinose 5-phosphate + H2O (R03254, EC 2.5.1.55). Catalysed by 2-dehydro-3-deoxyphosphooctonate aldolase (KDO 8-P synthase): kdsA (MoryE10_14310).
3. 3-Deoxy-D-manno-octulosonate 8-phosphate => 3-Deoxy-D-manno-octulosonate. Reaction R03350.
4. 3-Deoxy-D-manno-octulosonate => CMP-3-deoxy-D-manno-octulosonate. CTP + 3-Deoxy-D-manno-octulosonate <=> Diphosphate + CMP-3-deoxy-D-manno-octulosonate (R03351, EC 2.7.7.38). Catalysed by 3-deoxy-manno-octulosonate cytidylyltransferase (CMP-KDO synthetase): kdsB (MoryE10_10850).

UDP-Glc biosynthesis, Glc => UDP-Glc (module M00549, complete in this genome):
1. alpha-D-Glucose => alpha-D-Glucose 6-phosphate. ATP + alpha-D-Glucose <=> ADP + alpha-D-Glucose 6-phosphate (R01786, EC 2.7.1.2). Catalysed by glucokinase: glk (MoryE10_22070).
2. alpha-D-Glucose 6-phosphate => D-Glucose 1-phosphate. D-Glucose 1-phosphate <=> alpha-D-Glucose 6-phosphate (R00959, EC 5.4.2.2). Catalysed by phosphoglucomutase: MoryE10_10610.
3. D-Glucose 1-phosphate => UDP-glucose. UTP + D-Glucose 1-phosphate <=> Diphosphate + UDP-glucose (R00289, EC 2.7.7.9). Catalysed by UTP--glucose-1-phosphate uridylyltransferase: galU (MoryE10_22710).

GDP-Man biosynthesis, Fru-6P => GDP-Man (module M01000, complete in this genome):
1. D-Fructose 6-phosphate <=> D-Mannose 6-phosphate. D-Mannose 6-phosphate <=> D-Fructose 6-phosphate (R00772, EC 5.3.1.8). Catalysed by mannose-1-phosphate guanylyltransferase / mannose-6-phosphate isomerase: MoryE10_16120.
2. D-Mannose 6-phosphate <=> D-Mannose 1-phosphate (R01818, EC 5.4.2.8). Catalysed by phosphomannomutase: MoryE10_16110.
3. D-Mannose 1-phosphate => GDP-mannose. GTP + D-Mannose 1-phosphate <=> Diphosphate + GDP-mannose (R00885, EC 2.7.7.13). Catalysed by mannose-1-phosphate guanylyltransferase / mannose-6-phosphate isomerase: MoryE10_16120.

GDP-L-Fuc biosynthesis, GDP-Man => GDP-L-Fuc (module M01016, complete in this genome):
1. GDP-mannose => GDP-4-dehydro-6-deoxy-D-mannose. GDP-mannose <=> GDP-4-dehydro-6-deoxy-D-mannose + H2O (R00888, EC 4.2.1.47). Catalysed by GDPmannose 4,6-dehydratase: gmd (MoryE10_16080).
2. GDP-4-dehydro-6-deoxy-D-mannose => GDP-L-fucose. GDP-L-fucose + NADP+ <=> GDP-4-dehydro-6-deoxy-D-mannose + NADPH + H+ (R05692, EC 1.1.1.271). Catalysed by GDP-L-fucose synthase: fcl (MoryE10_16070).

UDP-GlcA/GalA biosynthesis, UDP-Glc => UDP-GlcA => UDP-GalA (module M00999, complete in this genome):
1. UDP-glucose => UDP-glucuronate. UDP-glucose + H2O + 2 NAD+ <=> UDP-glucuronate + 2 NADH + 2 H+ (R00286, EC 1.1.1.22). Catalysed by UDPglucose 6-dehydrogenase: MoryE10_25700.
2. UDP-glucuronate <=> UDP-D-galacturonate (R01385, EC 5.1.3.6). Catalysed by UDP-glucuronate 4-epimerase: uge (MoryE10_14560).

Further reactions:
UDP-N-acetyl-alpha-D-glucosamine => UDP-2-acetamido-2,6-dideoxy-beta-L-arabino-hexos-4-ulose. UDP-N-acetyl-alpha-D-glucosamine <=> UDP-2-acetamido-2,6-dideoxy-beta-L-arabino-hexos-4-ulose + H2O (R09697, EC 4.2.1.115). Catalysed by UDP-N-acetylglucosamine 4,6-dehydratase: wbjB (MoryE10_21780).
Sedoheptulose 7-phosphate <=> D-glycero-alpha-D-manno-Heptose 7-phosphate (R09769, EC 5.3.1.28). Catalysed by D-sedoheptulose 7-phosphate isomerase: gmhA.
GDP-4-dehydro-6-deoxy-D-mannose => GDP-4-dehydro-3,6-dideoxy-alpha-D-mannose. GDP-4-dehydro-6-deoxy-D-mannose + L-Glutamate <=> GDP-4-dehydro-3,6-dideoxy-alpha-D-mannose + 2-Oxoglutarate + Ammonia (R11409, EC 4.2.1.168). Catalysed by GDP-4-dehydro-6-deoxy-alpha-D-mannose 3-dehydratase: MoryE10_16090.
N,N'-Diacetyllegionaminate => CMP-N,N'-diacetyllegionaminate. CTP + N,N'-Diacetyllegionaminate <=> CMP-N,N'-diacetyllegionaminate + Diphosphate (R10182, EC 2.7.7.82). Catalysed by CMP-N,N'-diacetyllegionaminic acid synthase: MoryE10_08870.
UDP-N-acetyl-alpha-D-glucosamine <=> UDP-N-acetyl-D-mannosamine (R00420, EC 5.1.3.14). Catalysed by UDP-N-acetylglucosamine 2-epimerase (non-hydrolysing): MoryE10_21790.
UDP-glucose <=> UDP-alpha-D-galactose (R00291, EC 5.1.3.2). Catalysed by UDP-glucose 4-epimerase: galE (MoryE10_14590).
D-Glucose 1-phosphate => ADP-glucose. ATP + D-Glucose 1-phosphate <=> Diphosphate + ADP-glucose (R00948, EC 2.7.7.27). Catalysed by glucose-1-phosphate adenylyltransferase: glgC_1 (MoryE10_11090), glgC_2 (MoryE10_22330).
alpha-D-Glucose 6-phosphate <=> D-Fructose 6-phosphate (R13199, EC 5.3.1.9). Catalysed by glucose-6-phosphate isomerase: pgi (MoryE10_31350).
N-Acetyl-D-glucosamine => N-Acetyl-alpha-D-glucosamine 1-phosphate. N-Acetyl-D-glucosamine + ATP <=> N-Acetyl-alpha-D-glucosamine 1-phosphate + ADP (R08968, EC 2.7.1.162, 2.7.1.-). Catalysed by N-acetylmuramate 1-kinase: MoryE10_25050.
D-Fructose => D-Fructose 6-phosphate. ATP + D-Fructose <=> ADP + D-Fructose 6-phosphate (R00760, EC 2.7.1.4). Catalysed by fructokinase: MoryE10_16230.

Modules complete in this genome:
CMP-KDO biosynthesis, ribulose-5P => CMP-KDO (M00063)
ADP-LDmanHep biosynthesis, sedoheptulose-7P => ADP-LDmanHep (M00064)
UDP-Glc biosynthesis, Glc => UDP-Glc (M00549)
dTDP-L-Rha biosynthesis, Glc-1P => dTDP-L-Rha (M00793)
UDP-GlcNAc biosynthesis, prokaryotes, Fru-6P => UDP-GlcNAc (M00909)
UDP-MurNAc biosynthesis, Fru-6P => UDP-MurNAc (M00995)
GDP-L-Fuc biosynthesis, GDP-Man => GDP-L-Fuc (M01016)
UDP-GlcA/GalA biosynthesis, UDP-Glc => UDP-GlcA => UDP-GalA (M00999)
UDP-MurNAc biosynthesis, anhMurNAc => UDP-MurNAc (M00996)
GDP-Man biosynthesis, Fru-6P => GDP-Man (M01000)
